(R)-cysteate degradation in an organism or community that the file does not name
Subsystem of SRR22360822_bin.23 (ParkinsonLab/Chicken_microbiome), a genome-scale metabolic model of an organism or community that the file does not name. It holds 7 reactions and 1 gene.

1. L-Aspartate:2-oxoglutarate aminotransferase, EC 2.6.1.1
   2-Oxoglutarate + L-Aspartate <-> L-Glutamate + Oxaloacetate  (cytosol)
   Genes: k141_61894_5162_6283

2. L-Phenylalanine:2-oxoglutarate aminotransferase, EC 2.6.1.1, 2.6.1.57, 2.6.1.27
   2-Oxoglutarate + L-Phenylalanine <-> L-Glutamate + Phenylpyruvate  (cytosol)
   Genes: k141_61894_5162_6283

3. L-Tyrosine:2-oxoglutarate aminotransferase, EC 2.6.1.1
   2-Oxoglutarate + L-Tyrosine <-> L-Glutamate + p-hydroxyphenylpyruvate  (cytosol)
   Genes: k141_61894_5162_6283

4. L-Cysteine:2-oxoglutarate aminotransferase, EC 2.6.1.1
   2-Oxoglutarate + L-Cysteine <-> L-Glutamate + Mercaptopyruvate  (cytosol)
   Genes: k141_61894_5162_6283

5. L-Cysteate:2-oxoglutarate aminotransferase, EC 2.6.1.1
   2-Oxoglutarate + L-Cysteate <-> L-Glutamate + 3-Sulfopyruvate  (cytosol)
   Genes: k141_61894_5162_6283

6. 3-Sulfino-L-alanine:2-oxoglutarate aminotransferase, EC 2.6.1.1
   2-Oxoglutarate + 3-Sulfinoalanine <-> L-Glutamate + 3-Sulfinopyruvate  (cytosol)
   Genes: k141_61894_5162_6283

7. L-erythro-4-Hydroxyglutamate:2-oxoglutarate aminotransferase, EC 2.6.1.1
   2-Oxoglutarate + (2S,4R)-2-amino-4-hydroxypentanedioate <-> L-Glutamate + (2R)-2-hydroxy-4-oxopentanedioate  (cytosol)
   Genes: k141_61894_5162_6283